Vitamin B6 metabolism in Enterococcus faecalis 599
Subsystem of AGORA2 Enterococcus faecalis 599, a genome-scale metabolic model of Enterococcus faecalis 599, version 2.01. It holds 6 reactions and 8 genes.

1. 4-Hydroxy-L-threonine synthase, EC 4.2.3.1
   H2O + O-Phospho-4-hydroxy-L-threonine -> 4-Hydroxy-L-threonine + phosphate  (cytosol)
   Genes: HMPREF1327_RS17445 or WP_002356733.1

2. 4-Hydroxy-L-threonine decarboxylase
   4-Hydroxy-L-threonine + H+ <-> 3-Aminopropane-1,2-diol + CO2  (cytosol)
   Genes: WP_002355939.1

3. Erythronate 4-phosphate (4per) dehydrogenase, EC 1.1.1.290
   4-Phospho-D-erythronate + NAD+ <-> H+ + NADH + 2-Oxo-3-hydroxy-4-phosphobutanoate  (cytosol)
   Genes: 1134784.3.2464_4.peg

4. Pyridoxamine Kinase, EC 2.7.1.35
   ATP + Pyridoxamine -> ADP + H+ + Pyridoxamine 5-phosphate  (cytosol)
   Genes: HMPREF1327_RS17450 or WP_002415721.1

5. Pyridoxal Kinase, EC 2.7.1.35
   ATP + Pyridoxal -> ADP + H+ + Pyridoxal 5-phosphate  (cytosol)
   Genes: 1134784.3.1748_12.peg or 1134784.3.760_12.peg

6. Pyridoxine Kinase, EC 2.7.1.35
   ATP + Pyridoxine -> ADP + H+ + Pyridoxine 5-phosphate  (cytosol)
   Genes: HMPREF1327_RS17450 or WP_002415721.1